Metabolic pathways - Botrytis cinerea (gray mold) (part 3 of 10)
KEGG pathway bfu01100
Organism: Botrytis cinerea (gray mold) (Eukaryotes > Fungi > Ascomycetes > Leotiomycetes)
Genes are placed on KEGG's reference pathway by orthology. The organism may not use every step.

[Tryptophan biosynthesis, chorismate => tryptophan (module M00023, complete in this genome)]
4) 1-(2-Carboxyphenylamino)-1-deoxy-D-ribulose 5-phosphate <=> Indoleglycerol phosphate. 1-(2-Carboxyphenylamino)-1-deoxy-D-ribulose 5-phosphate <=> Indoleglycerol phosphate + CO2 + H2O (R03508, EC 4.1.1.48). Catalysed by anthranilate synthase / indole-3-glycerol phosphate synthase / phosphoribosylanthranilate isomerase: BCIN_05g06730.
5) Indoleglycerol phosphate <=> L-Tryptophan. L-Serine + Indoleglycerol phosphate <=> L-Tryptophan + D-Glyceraldehyde 3-phosphate + H2O (R02722, EC 4.2.1.20). Catalysed by tryptophan synthase: Bctrp5 (BCIN_04g03060).

[Ornithine biosynthesis, glutamate => ornithine (module M00028, complete in this genome)]
1) L-Glutamate <=> N-Acetyl-L-glutamate. Acetyl-CoA + L-Glutamate <=> CoA + N-Acetyl-L-glutamate (R00259, EC 2.3.1.1). Catalysed by amino-acid N-acetyltransferase: Bcarg2 (BCIN_15g05430); glutamate N-acetyltransferase / amino-acid N-acetyltransferase: BCIN_03g02740, BCIN_08g02400.
2) N-Acetyl-L-glutamate <=> N-Acetyl-L-glutamate 5-phosphate. ATP + N-Acetyl-L-glutamate <=> ADP + N-Acetyl-L-glutamate 5-phosphate (R02649, EC 2.7.2.8). Catalysed by N-acetyl-gamma-glutamyl-phosphate reductase / acetylglutamate kinase: Bcarg5 (BCIN_09g02100).
3) N-Acetyl-L-glutamate 5-phosphate <=> N-Acetyl-L-glutamate 5-semialdehyde. N-Acetyl-L-glutamate 5-semialdehyde + Orthophosphate + NADP+ <=> N-Acetyl-L-glutamate 5-phosphate + NADPH + H+ (R03443, EC 1.2.1.38). Catalysed by N-acetyl-gamma-glutamyl-phosphate reductase / acetylglutamate kinase: Bcarg5.
4) N-Acetyl-L-glutamate 5-semialdehyde <=> N-Acetylornithine. N-Acetylornithine + 2-Oxoglutarate <=> N-Acetyl-L-glutamate 5-semialdehyde + L-Glutamate (R02283, EC 2.6.1.11). Catalysed by acetylornithine aminotransferase: Bcarg8 (BCIN_04g04770).
5) N-Acetylornithine <=> L-Ornithine. N-Acetylornithine + H2O <=> Acetate + L-Ornithine (R00669, EC 3.5.1.16). Catalysed by acetylornithine deacetylase: BCIN_01g04010. Alternatively: N-Acetylornithine + L-Glutamate <=> L-Ornithine + N-Acetyl-L-glutamate (R02282, EC 2.3.1.35). Catalysed by glutamate N-acetyltransferase / amino-acid N-acetyltransferase: BCIN_03g02740, BCIN_08g02400.

[Glyoxylate cycle (module M00012, complete in this genome)]
1) Acetyl-CoA + Oxaloacetate <=> Citrate. Reaction R00351 (BCIN_02g02750, Bccit3), as in step 1 of module M00009.
2) Citrate <=> cis-Aconitate. Reaction R01325 (Bcaco1), as in step 2 of module M00009.
3) cis-Aconitate <=> Isocitrate. Reaction R01900 (Bcaco1), as in step 2 of module M00009.
4) Isocitrate <=> Glyoxylate. Isocitrate <=> Succinate + Glyoxylate (R00479, EC 4.1.3.1). Catalysed by isocitrate/methylisocitrate lyase: Bcicl1 (BCIN_09g00660), BCIN_09g01320.
5) Acetyl-CoA + Glyoxylate <=> (S)-Malate. (S)-Malate + CoA <=> Acetyl-CoA + H2O + Glyoxylate (R00472, EC 2.3.3.9). Catalysed by malate synthase: BCIN_09g06110.
6) (S)-Malate <=> Oxaloacetate. Reaction R00342 (Bcmdh1, BCIN_16g04800), as in step 10 of module M00009.

[Malonate semialdehyde pathway, propanoyl-CoA => acetyl-CoA (module M00013, complete in this genome)]
1) Propanoyl-CoA <=> Propenoyl-CoA. Propanoyl-CoA + Oxygen <=> Propenoyl-CoA + Hydrogen peroxide (R12356, EC 1.3.3.6). Catalysed by acyl-CoA oxidase: BCIN_14g02030.
2) Propenoyl-CoA <=> 3-Hydroxypropionyl-CoA. 3-Hydroxypropionyl-CoA <=> Propenoyl-CoA + H2O (R03045, EC 4.2.1.17, 4.2.1.-). Catalysed by enoyl-CoA hydratase: BCIN_03g05840; multifunctional beta-oxidation protein: BCIN_07g04130.
3) 3-Hydroxypropionyl-CoA <=> 3-Hydroxypropanoate. 3-Hydroxypropanoate + CoA <=> 3-Hydroxypropionyl-CoA + H2O (R03158, EC 3.1.2.4). Catalysed by 3-hydroxyisobutyryl-CoA hydrolase: Bcehd3 (BCIN_08g03170).
4) 3-Hydroxypropanoate <=> 3-Oxopropanoate. 3-Hydroxypropanoate + NAD+ <=> 3-Oxopropanoate + NADH + H+ (R01608, EC 1.1.1.59). Catalysed by 3-hydroxyisobutyrate/3-hydroxypropionate dehydrogenase: BCIN_12g03570.
5) 3-Oxopropanoate <=> Acetyl-CoA. 3-Oxopropanoate + CoA + NAD+ <=> Acetyl-CoA + CO2 + NADH + H+ (R00705, EC 1.2.1.18, 1.2.1.27). Catalysed by malonate-semialdehyde dehydrogenase (acetylating) / methylmalonate-semialdehyde dehydrogenase: BCIN_01g03020. Alternatively: 3-Oxopropanoate + CoA + NADP+ <=> Acetyl-CoA + CO2 + NADPH + H+ (R00706, EC 1.2.1.18). Catalysed by malonate-semialdehyde dehydrogenase (acetylating) / methylmalonate-semialdehyde dehydrogenase: BCIN_01g03020.

[Lycopene biosynthesis, geranylgeranyl-PP => lycopene (module M00097, complete in this genome)]
1) Geranylgeranyl diphosphate <=> Prephytoene diphosphate. 2 Geranylgeranyl diphosphate <=> Diphosphate + Prephytoene diphosphate (R02065, EC 2.5.1.32). Catalysed by 15-cis-phytoene synthase / lycopene beta-cyclase: Bcphs1 (BCIN_01g04560).
2) Prephytoene diphosphate <=> 15-cis-Phytoene. Prephytoene diphosphate <=> Diphosphate + 15-cis-Phytoene (R04218, EC 2.5.1.32). Catalysed by 15-cis-phytoene synthase / lycopene beta-cyclase: Bcphs1.
3) 15-cis-Phytoene <=> 15,9'-dicis-Phytofluene. Reaction R09653. No gene is listed for this step.
4) 15,9'-dicis-Phytofluene <=> 9,15,9'-tricis-zeta-Carotene. Reaction R09654. No gene is listed for this step.
5) 9,15,9'-tricis-zeta-Carotene <=> 9,9'-dicis-zeta-Carotene. Reaction R09655. No gene is listed for this step.
6) 9,9'-dicis-zeta-Carotene <=> 7,9,9'-tricis-Neurosporene. Reaction R09656. No gene is listed for this step.
7) 7,9,9'-tricis-Neurosporene <=> 7,9,7',9'-tetracis-Lycopene. Reaction R09658. No gene is listed for this step.
8) 7,9,7',9'-tetracis-Lycopene <=> Lycopene. Reaction R07512. No gene is listed for this step.
9) From the product of step 2: 15-cis-Phytoene <=> all-trans-Phytofluene. 15-cis-Phytoene + Acceptor <=> all-trans-Phytofluene + Reduced acceptor (R09692, EC 1.3.99.30). Catalysed by phytoene desaturase (3,4-didehydrolycopene-forming): Bcphd1 (BCIN_01g04550).
10) all-trans-Phytofluene <=> all-trans-zeta-Carotene. all-trans-Phytofluene + Acceptor <=> all-trans-zeta-Carotene + Reduced acceptor (R04787, EC 1.3.99.30). Catalysed by phytoene desaturase (3,4-didehydrolycopene-forming): Bcphd1.
11) all-trans-zeta-Carotene <=> all-trans-Neurosporene. all-trans-zeta-Carotene + Reduced acceptor + Oxygen <=> all-trans-Neurosporene + 2 H2O + Acceptor (R04798, EC 1.3.99.30). Catalysed by phytoene desaturase (3,4-didehydrolycopene-forming): Bcphd1.
12) all-trans-Neurosporene <=> Lycopene. all-trans-Neurosporene + Reduced acceptor + Oxygen <=> Lycopene + Acceptor + 2 H2O (R04800, EC 1.3.99.30). Catalysed by phytoene desaturase (3,4-didehydrolycopene-forming): Bcphd1.

[Pyrimidine deoxyribonucleotide biosynthesis, UDP => dTTP (module M00938, complete in this genome)]
1) UDP <=> dUDP. Reaction R02018 (BCIN_04g06740, BCIN_08g01360), as in step 7 of module M00053.
2) dUDP <=> dUTP. Reaction R02331 (Bcynk1), as in step 8 of module M00053.
3) dUTP <=> dUMP. dUTP + H2O <=> dUMP + Diphosphate (R02100, EC 3.6.1.23). Catalysed by dUTP diphosphatase: Bcdut1 (BCIN_01g06340).
4) dUMP <=> dTMP. dUMP + 5,10-Methylenetetrahydrofolate <=> Dihydrofolate + dTMP (R02101, EC 2.1.1.45). Catalysed by thymidylate synthase: BCIN_12g02550.
5) dTMP <=> dTDP. ATP + dTMP <=> ADP + dTDP (R02094, EC 2.7.4.9). Catalysed by dTMP kinase: Bccdc8 (BCIN_02g03820).
6) dTDP <=> dTTP. ATP + dTDP <=> ADP + dTTP (R02093, EC 2.7.4.6). Catalysed by nucleoside-diphosphate kinase: Bcynk1.

[Thiamine biosynthesis, pyridoxal-5P => TMP/thiamine/TPP (module M00898, complete in this genome)]
1) Glycine + NAD+ <=> ADP-5-ethyl-4-methylthiazole-2-carboxylate. NAD+ + Glycine + [Protein]-L-cysteine <=> ADP-5-ethyl-4-methylthiazole-2-carboxylate + Nicotinamide + [Protein]-dehydroalanine + 3 H2O (R10685, EC 2.4.2.60). Catalysed by cysteine-dependent adenosine diphosphate thiazole synthase: Bcthi4 (BCIN_07g06010).
2) ADP-5-ethyl-4-methylthiazole-2-carboxylate <=> 2-(2-Carboxy-4-methylthiazol-5-yl)ethyl phosphate. Reaction R10711. No gene is listed for this step.
3) New starting compound: Pyridoxal phosphate <=> 4-Amino-2-methyl-5-(phosphooxymethyl)pyrimidine. Pyridoxal phosphate + L-Histidine <=> 4-Amino-2-methyl-5-(phosphooxymethyl)pyrimidine (R10686). Catalysed by pyrimidine precursor biosynthesis enzyme: Bcnmt1 (BCIN_04g04920).
4) 4-Amino-2-methyl-5-(phosphooxymethyl)pyrimidine <=> 4-Amino-5-hydroxymethyl-2-methylpyrimidine diphosphate. ATP + 4-Amino-2-methyl-5-(phosphooxymethyl)pyrimidine <=> ADP + 4-Amino-5-hydroxymethyl-2-methylpyrimidine diphosphate (R04509, EC 2.7.4.7). Catalysed by hydroxymethylpyrimidine/phosphomethylpyrimidine kinase / thiaminase: BCIN_03g07070.
5) 4-Amino-5-hydroxymethyl-2-methylpyrimidine diphosphate + 2-(2-Carboxy-4-methylthiazol-5-yl)ethyl phosphate <=> Thiamin monophosphate. 4-Amino-5-hydroxymethyl-2-methylpyrimidine diphosphate + 2-(2-Carboxy-4-methylthiazol-5-yl)ethyl phosphate <=> Thiamin monophosphate + Diphosphate + CO2 (R10712, EC 2.5.1.3). Catalysed by thiamine-phosphate diphosphorylase / hydroxyethylthiazole kinase: Bcthi6 (BCIN_16g01340).
6) Thiamin monophosphate <=> Thiamine. Thiamin monophosphate + H2O <=> Thiamine + Orthophosphate (R02135, EC 3.1.3.1, 3.1.3.2). Catalysed by alkaline phosphatase: Bcpho8 (BCIN_08g03520); acid phosphatase: BCIN_04g02460, BCIN_07g07080, BCIN_10g03310, BCIN_10g03770, BCIN_15g03320; low molecular weight phosphotyrosine protein phosphatase: Bcltp1 (BCIN_09g01200).
7) Thiamine <=> Thiamin diphosphate. ATP + Thiamine <=> AMP + Thiamin diphosphate (R00619, EC 2.7.6.2). Catalysed by thiamine pyrophosphokinase: BCIN_12g00200.

[Guanine ribonucleotide biosynthesis, IMP => GDP,GTP (module M00050, complete in this genome)]
1) IMP <=> Xanthosine 5'-phosphate. IMP + NAD+ + H2O <=> Xanthosine 5'-phosphate + NADH + H+ (R01130, EC 1.1.1.205). Catalysed by IMP dehydrogenase: BCIN_05g08280.
2) Xanthosine 5'-phosphate <=> GMP. ATP + Xanthosine 5'-phosphate + Ammonia <=> AMP + Diphosphate + GMP (R01230, EC 6.3.5.2). Catalysed by GMP synthase (glutamine-hydrolysing): Bcgua1 (BCIN_12g00190). Alternatively: ATP + Xanthosine 5'-phosphate + L-Glutamine + H2O <=> AMP + Diphosphate + GMP + L-Glutamate (R01231, EC 6.3.5.2). Catalysed by GMP synthase (glutamine-hydrolysing): Bcgua1.
3) GMP <=> GDP. ATP + GMP <=> ADP + GDP (R00332, EC 2.7.4.8). Catalysed by guanylate kinase: Bcguk1 (BCIN_04g05910).
4) GDP <=> GTP. ATP + GDP <=> ADP + GTP (R00330, EC 2.7.4.6). Catalysed by nucleoside-diphosphate kinase: Bcynk1.

[Pyrimidine ribonucleotide biosynthesis, UMP => UDP/UTP,CDP/CTP (module M00052, complete in this genome)]
1) UMP <=> UDP. ATP + UMP <=> ADP + UDP (R00158, EC 2.7.4.14). Catalysed by UMP-CMP kinase: BCIN_01g09550, BCIN_14g02310.
2) UDP <=> UTP. ATP + UDP <=> ADP + UTP (R00156, EC 2.7.4.6). Catalysed by nucleoside-diphosphate kinase: Bcynk1.
3) UTP <=> CTP. ATP + UTP + Ammonia <=> ADP + Orthophosphate + CTP (R00571, EC 6.3.4.2). Catalysed by CTP synthase: BCIN_07g05890. Alternatively: ATP + UTP + L-Glutamine + H2O <=> ADP + Orthophosphate + CTP + L-Glutamate (R00573, EC 6.3.4.2). Catalysed by CTP synthase: BCIN_07g05890.
4) CTP <=> CDP. ATP + CDP <=> ADP + CTP (R00570, EC 2.7.4.6). Catalysed by nucleoside-diphosphate kinase: Bcynk1.

[C1-unit interconversion, eukaryotes (module M00141, complete in this genome)]
1) Tetrahydrofolate <=> 5,10-Methylenetetrahydrofolate. 5,10-Methylenetetrahydrofolate + Glycine + H2O <=> Tetrahydrofolate + L-Serine (R00945, EC 2.1.2.1). Catalysed by glycine hydroxymethyltransferase: Bcshm2 (BCIN_02g08600), BCIN_04g00550.
2) 5,10-Methylenetetrahydrofolate <=> 5,10-Methenyltetrahydrofolate. 5,10-Methylenetetrahydrofolate + NADP+ <=> 5,10-Methenyltetrahydrofolate + NADPH (R01220, EC 1.5.1.5). Catalysed by methylenetetrahydrofolate dehydrogenase (NADP+) / methenyltetrahydrofolate cyclohydrolase / formyltetrahydrofolate synthetase: BCIN_04g03040. Alternatively: 5,10-Methylenetetrahydrofolate + NAD+ <=> 5,10-Methenyltetrahydrofolate + NADH (R01218, EC 1.5.1.15). Catalysed by methylenetetrahydrofolate dehydrogenase (NAD+): Bcmtd1 (BCIN_15g01620).
3) 5,10-Methenyltetrahydrofolate <=> 10-Formyltetrahydrofolate. 5,10-Methenyltetrahydrofolate + H2O <=> 10-Formyltetrahydrofolate + H+ (R01655, EC 3.5.4.9). Catalysed by methylenetetrahydrofolate dehydrogenase (NADP+) / methenyltetrahydrofolate cyclohydrolase / formyltetrahydrofolate synthetase: BCIN_04g03040.
4) 10-Formyltetrahydrofolate <=> Tetrahydrofolate. Tetrahydrofolate + Formate + ATP <=> ADP + Orthophosphate + 10-Formyltetrahydrofolate (R00943, EC 6.3.4.3). Catalysed by methylenetetrahydrofolate dehydrogenase (NADP+) / methenyltetrahydrofolate cyclohydrolase / formyltetrahydrofolate synthetase: BCIN_04g03040.

[Biotin biosynthesis, pimeloyl-ACP/CoA => biotin (module M00123, complete in this genome)]
1) Pimeloyl-[acyl-carrier protein] <=> 8-Amino-7-oxononanoate. Pimeloyl-[acyl-carrier protein] + L-Alanine <=> 8-Amino-7-oxononanoate + Acyl-carrier protein + CO2 (R10124, EC 2.3.1.47). Catalysed by 8-amino-7-oxononanoate synthase: BCIN_12g02440, BCIN_14g04540.
2) New starting compound: Pimeloyl-CoA <=> 8-Amino-7-oxononanoate. Pimeloyl-CoA + L-Alanine <=> 8-Amino-7-oxononanoate + CoA + CO2 (R03210, EC 2.3.1.47). Catalysed by 8-amino-7-oxononanoate synthase: BCIN_12g02440, BCIN_14g04540.
3) 8-Amino-7-oxononanoate <=> 7,8-Diaminononanoate. S-Adenosyl-L-methionine + 8-Amino-7-oxononanoate <=> S-Adenosyl-4-methylthio-2-oxobutanoate + 7,8-Diaminononanoate (R03231, EC 2.6.1.62). Catalysed by bifunctional dethiobiotin synthetase / spermidine---8-amino-7-oxononanoate transaminase: BCIN_12g02430.
4) 7,8-Diaminononanoate <=> Dethiobiotin. ATP + 7,8-Diaminononanoate + CO2 <=> ADP + Orthophosphate + Dethiobiotin (R03182, EC 6.3.3.3). Catalysed by bifunctional dethiobiotin synthetase / spermidine---8-amino-7-oxononanoate transaminase: BCIN_12g02430.
5) Dethiobiotin <=> Biotin. Dethiobiotin + Sulfur donor + 2 S-Adenosyl-L-methionine + 2 e- + 2 H+ <=> Biotin + 2 L-Methionine + 2 5'-Deoxyadenosine (R01078, EC 2.8.1.6). Catalysed by biotin synthase: Bcbio2 (BCIN_12g02450).

[Sphingosine biosynthesis (module M00099, complete in this genome)]
1) Palmitoyl-CoA <=> 3-Dehydrosphinganine. Palmitoyl-CoA + L-Serine <=> 3-Dehydrosphinganine + CoA + CO2 (R01281, EC 2.3.1.50). Catalysed by serine palmitoyltransferase: BCIN_02g06920, Bclcb2 (BCIN_08g04850).
2) 3-Dehydrosphinganine <=> Sphinganine. Sphinganine + NADP+ <=> 3-Dehydrosphinganine + NADPH + H+ (R02978, EC 1.1.1.102). Catalysed by 3-dehydrosphinganine reductase: BCIN_01g10460, BCIN_03g09180.
3) Sphinganine <=> Dihydroceramide. Acyl-CoA + Sphinganine <=> CoA + Dihydroceramide (R06517, EC 2.3.1.297). Catalysed by very-long-chain ceramide synthase: BCIN_08g02750, BCIN_08g03630.
4) Dihydroceramide <=> N-Acylsphingosine. Dihydroceramide + 2 Ferrocytochrome b5 + Oxygen + 2 H+ <=> N-Acylsphingosine + 2 Ferricytochrome b5 + 2 H2O (R06519, EC 1.14.19.17). Catalysed by sphingolipid 4-desaturase/C4-monooxygenase: BCIN_04g04440.
5) N-Acylsphingosine <=> Sphingosine. N-Acylsphingosine + H2O <=> Fatty acid + Sphingosine (R01494, EC 3.5.1.23). Catalysed by neutral ceramidase: BCIN_01g07230, BCIN_04g01610.

[N-glycan precursor trimming (module M00073, complete in this genome)]
1) (Glc)3 (GlcNAc)2 (Man)9 (Asn)1 <=> (Glc)2 (GlcNAc)2 (Man)9 (Asn)1. H2O + G00009 <=> beta-D-Glucose + G00171 (R05979, EC 3.2.1.106). Catalysed by mannosyl-oligosaccharide glucosidase: BCIN_16g01950.
2) (Glc)2 (GlcNAc)2 (Man)9 (Asn)1 <=> (Glc)1 (GlcNAc)2 (Man)9 (Asn)1. H2O + G00171 <=> D-Glucose + G00010 (R05980, EC 3.2.1.207). Catalysed by mannosyl-oligosaccharide alpha-1,3-glucosidase: Bcrot2 (BCIN_02g01070).
3) (Glc)1 (GlcNAc)2 (Man)9 (Asn)1 <=> (GlcNAc)2 (Man)9 (Asn)1. H2O + G00010 <=> D-Glucose + G00011 (R05981, EC 3.2.1.207). Catalysed by mannosyl-oligosaccharide alpha-1,3-glucosidase: Bcrot2.
4) (GlcNAc)2 (Man)9 (Asn)1 <=> (GlcNAc)2 (Man)8 (Asn)1. H2O + G00011 <=> D-Mannose + G10694 (R06722, EC 3.2.1.209). Catalysed by endoplasmic reticulum Man9GlcNAc2 1,2-alpha-mannosidase: Bcmns1 (BCIN_01g06120).
5) (GlcNAc)2 (Man)8 (Asn)1 <=> (GlcNAc)2 (Man)5 (Asn)1. G10694 + 3 H2O <=> G00012 + 3 D-Mannose (R12479, EC 3.2.1.113). Catalysed by mannosyl-oligosaccharide alpha-1,2-mannosidase: BCIN_01g05680, BCIN_06g04560, BCIN_06g05970, BCIN_07g05530, BCIN_15g00880, BCIN_16g04160.

[Pantothenate biosynthesis, 2-oxoisovalerate/spermine => pantothenate (module M00913, complete in this genome)]
1) 3-Methyl-2-oxobutanoic acid <=> 2-Dehydropantoate. 5,10-Methylenetetrahydrofolate + 3-Methyl-2-oxobutanoic acid + H2O <=> Tetrahydrofolate + 2-Dehydropantoate (R01226, EC 2.1.2.11). Catalysed by 3-methyl-2-oxobutanoate hydroxymethyltransferase: BCIN_16g00650.
2) 2-Dehydropantoate <=> (R)-Pantoate. (R)-Pantoate + NADP+ <=> 2-Dehydropantoate + NADPH + H+ (R02472, EC 1.1.1.169). Catalysed by 2-dehydropantoate 2-reductase: BCIN_01g01850, BCIN_01g11430, BCIN_10g01170.
3) New starting compound: Spermine <=> 3-Aminopropanal. Spermine + Oxygen + H2O <=> Spermidine + 3-Aminopropanal + Hydrogen peroxide (R09076, EC 1.5.3.17). Catalysed by polyamine oxidase: BCIN_10g01880.
4) 3-Aminopropanal <=> beta-Alanine. 3-Aminopropanal + NAD+ + H2O <=> beta-Alanine + NADH + H+ (R00904, EC 1.2.1.3). Catalysed by aldehyde dehydrogenase (NAD+): BCIN_03g01130, BCIN_13g05810.
5) (R)-Pantoate + beta-Alanine <=> Pantothenate. ATP + (R)-Pantoate + beta-Alanine <=> AMP + Diphosphate + Pantothenate (R02473, EC 6.3.2.1). Catalysed by pantoate--beta-alanine ligase: Bcpan6 (BCIN_12g03030).

[GABA (gamma-Aminobutyrate) shunt (module M00027, complete in this genome)]
1) L-Glutamate <=> 4-Aminobutanoate. L-Glutamate <=> 4-Aminobutanoate + CO2 (R00261, EC 4.1.1.15). Catalysed by glutamate decarboxylase: BCIN_02g09190, BCIN_03g01040, Bcgad1 (BCIN_09g05020).
2) 4-Aminobutanoate <=> Succinate semialdehyde. 4-Aminobutanoate + 2-Oxoglutarate <=> Succinate semialdehyde + L-Glutamate (R01648, EC 2.6.1.19). Catalysed by 4-aminobutyrate aminotransferase / (S)-3-amino-2-methylpropionate transaminase: Bcuga1 (BCIN_10g05230).
3) Succinate semialdehyde <=> Succinate. Succinate semialdehyde + NAD+ + H2O <=> Succinate + NADH + H+ (R00713, EC 1.2.1.16). Catalysed by succinate-semialdehyde dehydrogenase / glutarate-semialdehyde dehydrogenase: BCIN_06g01640. Alternatively: Succinate semialdehyde + NADP+ + H2O <=> Succinate + NADPH + H+ (R00714, EC 1.2.1.16, 1.2.1.79). Catalysed by succinate-semialdehyde dehydrogenase / glutarate-semialdehyde dehydrogenase: BCIN_06g01640.

[Methionine degradation (module M00035, complete in this genome)]
1) L-Methionine <=> S-Adenosyl-L-methionine. Reaction R00177 (BCIN_11g03520, BCIN_15g03160), as in step 1 of module M00034.
2) S-Adenosyl-L-methionine <=> S-Adenosyl-L-homocysteine. S-Adenosyl-L-methionine + DNA cytosine <=> S-Adenosyl-L-homocysteine + 5-Methylcytosine in DNA (R04858, EC 2.1.1.37). Catalysed by DNA (cytosine-5)-methyltransferase 1: BCIN_03g04600, BCIN_09g05050, BCIN_13g01910, BCIN_15g00450.
3) S-Adenosyl-L-homocysteine <=> L-Homocysteine. S-Adenosyl-L-homocysteine + H2O <=> Adenosine + L-Homocysteine (R00192, EC 3.13.2.1). Catalysed by adenosylhomocysteinase: Bcsah1 (BCIN_11g05160).
4) L-Serine + L-Homocysteine <=> L-Cystathionine. L-Serine + L-Homocysteine <=> L-Cystathionine + H2O (R01290, EC 4.2.1.22). Catalysed by cystathionine beta-synthase: Bccys4 (BCIN_16g03500).

[Adenine ribonucleotide biosynthesis, IMP => ADP,ATP (module M00049, complete in this genome)]
1) IMP <=> N6-(1,2-Dicarboxyethyl)-AMP. GTP + IMP + L-Aspartate <=> GDP + Orthophosphate + N6-(1,2-Dicarboxyethyl)-AMP (R01135, EC 6.3.4.4). Catalysed by adenylosuccinate synthase: BCIN_09g02210.
2) N6-(1,2-Dicarboxyethyl)-AMP <=> AMP. N6-(1,2-Dicarboxyethyl)-AMP <=> Fumarate + AMP (R01083, EC 4.3.2.2). Catalysed by adenylosuccinate lyase: BCIN_13g03880.
3) AMP => ADP. ATP + AMP <=> 2 ADP (R00127, EC 2.7.4.3). Catalysed by adenylate kinase: Bcadk1 (BCIN_02g02610); adenylate kinase: Bcfap7 (BCIN_03g06050). Alternatively: Nucleoside triphosphate + AMP <=> NDP + ADP (R00333, EC 2.7.4.10). Catalysed by nucleoside-triphosphate--adenylate kinase: BCIN_05g03250.
4) ADP <=> ATP. ATP + NDP <=> ADP + Nucleoside triphosphate (R00331, EC 2.7.4.6). Catalysed by nucleoside-diphosphate kinase: Bcynk1.

[Formaldehyde assimilation, xylulose monophosphate pathway (module M00344, complete in this genome)]
1) Formaldehyde <=> Glycerone. D-Xylulose 5-phosphate + Formaldehyde <=> D-Glyceraldehyde 3-phosphate + Glycerone (R01440, EC 2.2.1.3). Catalysed by dihydroxyacetone synthase: BCIN_03g03550.
2) Glycerone <=> Glycerone phosphate. ATP + Glycerone <=> ADP + Glycerone phosphate (R01011, EC 2.7.1.29). Catalysed by triose/dihydroxyacetone kinase / FAD-AMP lyase (cyclizing): BCIN_08g03150.
3) Glycerone phosphate <=> D-Fructose 1,6-bisphosphate. Reaction R01068 (BCIN_07g03760, Bcfba1), as in step 4 of module M00001.
4) D-Fructose 1,6-bisphosphate <=> D-Fructose 6-phosphate. Reaction R00762 (Bcfbp1), as in step 8 of module M00003.

[Assimilatory sulfate reduction, sulfate => H2S (module M00176, complete in this genome)]
1) Sulfate <=> Adenylyl sulfate. ATP + Sulfate <=> Diphosphate + Adenylyl sulfate (R00529, EC 2.7.7.4). Catalysed by sulfate adenylyltransferase: Bcmet3 (BCIN_01g04340).
2) Adenylyl sulfate <=> 3'-Phosphoadenylyl sulfate. ATP + Adenylyl sulfate <=> ADP + 3'-Phosphoadenylyl sulfate (R00509, EC 2.7.1.25). Catalysed by adenylylsulfate kinase: BCIN_11g00160.
3) 3'-Phosphoadenylyl sulfate <=> Sulfite. Thioredoxin + 3'-Phosphoadenylyl sulfate <=> Thioredoxin disulfide + Sulfite + Adenosine 3',5'-bisphosphate (R02021, EC 1.8.4.8). Catalysed by phosphoadenosine phosphosulfate reductase: BCIN_01g04230.
4) Sulfite <=> Hydrogen sulfide. Hydrogen sulfide + 3 NADP+ + 3 H2O <=> Sulfite + 3 NADPH + 3 H+ (R00858, EC 1.8.1.2). Catalysed by sulfite reductase (NADPH) flavoprotein alpha-component: BCIN_13g03450; sulfite reductase (NADPH) hemoprotein beta-component: Bcmet5 (BCIN_12g03740).

[Glycine cleavage system (module M00621, complete in this genome)]
1) Glycine + Lipoylprotein <=> [Protein]-S8-aminomethyldihydrolipoyllysine + CO2 (R03425, EC 1.4.4.2). Catalysed by glycine cleavage system P protein (glycine dehydrogenase): Bcgcv2 (BCIN_08g01460).
2) [Protein]-S8-aminomethyldihydrolipoyllysine + Tetrahydrofolate <=> Dihydrolipoylprotein + 5,10-Methylenetetrahydrofolate + Ammonia (R04125, EC 2.1.2.10). Catalysed by glycine cleavage system T protein (aminomethyltransferase): BCIN_11g04890.
3) Dihydrolipoylprotein <=> Lipoylprotein. Dihydrolipoylprotein + NAD+ <=> Lipoylprotein + NADH + H+ (R03815, EC 1.8.1.4). Catalysed by dihydrolipoyl dehydrogenase: BCIN_02g06400.
4) From the substrate of step 2: Glycine + Tetrahydrofolate <=> Ammonia + 5,10-Methylenetetrahydrofolate. Glycine + Tetrahydrofolate + NAD+ <=> 5,10-Methylenetetrahydrofolate + Ammonia + CO2 + NADH + H+ (R01221, EC 1.4.1.27). Catalysed by glycine cleavage system P protein (glycine dehydrogenase): Bcgcv2; dihydrolipoyl dehydrogenase: BCIN_02g06400; glycine cleavage system T protein (aminomethyltransferase): BCIN_11g04890; glycine cleavage system H protein: Bcgcv3 (BCIN_03g07290).

[Galactose degradation, Leloir pathway, galactose => alpha-D-glucose-1P (module M00632, complete in this genome)]
1) D-Galactose <=> alpha-D-Galactose (R10619, EC 5.1.3.3). Catalysed by aldose 1-epimerase: BCIN_02g07210, BCIN_04g04830.
2) alpha-D-Galactose <=> alpha-D-Galactose 1-phosphate. ATP + alpha-D-Galactose <=> ADP + alpha-D-Galactose 1-phosphate (R01092, EC 2.7.1.6). Catalysed by galactokinase: BCIN_11g03020.
3) alpha-D-Galactose 1-phosphate + UDP-glucose <=> UDP-alpha-D-galactose + D-Glucose 1-phosphate. UDP-glucose + alpha-D-Galactose 1-phosphate <=> D-Glucose 1-phosphate + UDP-alpha-D-galactose (R00955, EC 2.7.7.12). Catalysed by UDPglucose--hexose-1-phosphate uridylyltransferase: Bcgal7 (BCIN_15g05360).
4) UDP-alpha-D-galactose <=> UDP-glucose. UDP-glucose <=> UDP-alpha-D-galactose (R00291, EC 5.1.3.2). Catalysed by UDP-glucose 4-epimerase: BCIN_01g05750, BCIN_12g01860.

[Assimilatory nitrate reduction, nitrate => ammonia (module M00531, complete in this genome)]
1) Nitrate <=> Nitrite. Nitrite + NAD+ + H2O <=> Nitrate + NADH + H+ (R00794, EC 1.7.1.1, 1.7.1.2). Catalysed by nitrate reductase (NAD(P)H): BcniaD (BCIN_07g01270). Alternatively: Nitrite + NADP+ + H2O <=> Nitrate + NADPH + H+ (R00796, EC 1.7.1.2, 1.7.1.3). Catalysed by nitrate reductase (NAD(P)H): BcniaD.
2) Nitrite <=> Ammonia. Ammonia + 3 NAD+ + 2 H2O <=> Nitrite + 3 NADH + 3 H+ (R00787, EC 1.7.1.4). Catalysed by nitrite reductase (NAD(P)H): BcniiA (BCIN_01g05790). Alternatively: Ammonia + 3 NADP+ + 2 H2O <=> Nitrite + 3 NADPH + 3 H+ (R00789, EC 1.7.1.4). Catalysed by nitrite reductase (NAD(P)H): BcniiA.

[Leucine biosynthesis, 2-oxoisovalerate => 2-oxoisocaproate (module M00432, complete in this genome)]
1) 3-Methyl-2-oxobutanoic acid + Acetyl-CoA <=> alpha-Isopropylmalate. alpha-Isopropylmalate + CoA <=> Acetyl-CoA + 3-Methyl-2-oxobutanoic acid + H2O (R01213, EC 2.3.3.13). Catalysed by 2-isopropylmalate synthase: BCIN_09g06410.
2) alpha-Isopropylmalate => (2R,3S)-3-Isopropylmalate. alpha-Isopropylmalate <=> 2-Isopropylmaleate + H2O (R03968, EC 4.2.1.33). Catalysed by 3-isopropylmalate dehydratase: Bcleu1 (BCIN_07g06550). Then: (2R,3S)-3-Isopropylmalate <=> 2-Isopropylmaleate + H2O (R04001, EC 4.2.1.33). Catalysed by 3-isopropylmalate dehydratase: Bcleu1.
3) (2R,3S)-3-Isopropylmalate <=> 4-Methyl-2-oxopentanoate. (2R,3S)-3-Isopropylmalate + NAD+ <=> (2S)-2-Isopropyl-3-oxosuccinate + NADH + H+ (R04426, EC 1.1.1.85). Catalysed by 3-isopropylmalate dehydrogenase: Bcleu2 (BCIN_10g05310). Then: 4-Methyl-2-oxopentanoate + CO2 <=> (2S)-2-Isopropyl-3-oxosuccinate (R01652). Non-enzymatic.

[Fatty acid biosynthesis, initiation (module M00082, complete in this genome)]
1) Acetyl-CoA <=> Malonyl-CoA. ATP + Acetyl-CoA + HCO3- <=> ADP + Orthophosphate + Malonyl-CoA (R00742, EC 6.4.1.2). Catalysed by acetyl-CoA carboxylase / biotin carboxylase 1: BCIN_07g06960.
2) Malonyl-CoA <=> Malonyl-[acyl-carrier protein]. Malonyl-CoA + Acyl-carrier protein <=> CoA + Malonyl-[acyl-carrier protein] (R01626, EC 2.3.1.39, 2.3.1.86). Catalysed by [acyl-carrier-protein] S-malonyltransferase: BCIN_04g00210; fatty acid synthase subunit beta, fungi type: BCIN_01g00450.
3) From the substrate of step 1: Acetyl-CoA <=> Acetyl-[acyl-carrier protein]. Acetyl-CoA + Acyl-carrier protein <=> CoA + Acetyl-[acyl-carrier protein] (R01624, EC 2.3.1.86). Catalysed by fatty acid synthase subunit beta, fungi type: BCIN_01g00450.
4) Acetyl-[acyl-carrier protein] + Malonyl-[acyl-carrier protein] <=> Acetoacetyl-[acp]. Reaction R04355 (Bcfas2, Bccem1), as in step 1 of module M00083.

[Triacylglycerol biosynthesis (module M00089, complete in this genome)]
1) sn-Glycerol 3-phosphate <=> 1-Acyl-sn-glycerol 3-phosphate. sn-Glycerol 3-phosphate + Acyl-CoA <=> 1-Acyl-sn-glycerol 3-phosphate + CoA (R00851, EC 2.3.1.15). Catalysed by glycerol-3-phosphate O-acyltransferase / dihydroxyacetone phosphate acyltransferase: BCIN_03g05100.
2) 1-Acyl-sn-glycerol 3-phosphate <=> Phosphatidate. Phosphatidate + CoA <=> 1-Acyl-sn-glycerol 3-phosphate + Acyl-CoA (R02241, EC 2.3.1.51). Catalysed by lysophosphatidate acyltransferase: Bcslc1 (BCIN_16g02640); lysophospholipid acyltransferase: Bcale1 (BCIN_03g04280); TAG lipase / steryl ester hydrolase / phospholipase A2 / LPA acyltransferase: BCIN_01g08360; 1-acylglycerol-3-phosphate O-acyltransferase: BCIN_16g01530.
3) Phosphatidate <=> 1,2-Diacyl-sn-glycerol. Phosphatidate + H2O <=> 1,2-Diacyl-sn-glycerol + Orthophosphate (R02239, EC 3.1.3.4). Catalysed by phosphatidate phosphatase LPIN: Bcpah1 (BCIN_05g04480).
4) 1,2-Diacyl-sn-glycerol <=> Triacylglycerol. Triacylglycerol + CoA <=> 1,2-Diacyl-sn-glycerol + Acyl-CoA (R02251, EC 2.3.1.20). Catalysed by diacylglycerol O-acyltransferase 1: BCIN_16g01220.

[UDP-GlcNAc biosynthesis, eukaryotes, Fru-6P => UDP-GlcNAc (module M00892, complete in this genome)]
1) D-Fructose 6-phosphate <=> D-Glucosamine 6-phosphate. L-Glutamine + D-Fructose 6-phosphate <=> L-Glutamate + D-Glucosamine 6-phosphate (R00768, EC 2.6.1.16). Catalysed by glutamine---fructose-6-phosphate transaminase (isomerizing): BCIN_01g06470.
2) D-Glucosamine 6-phosphate <=> N-Acetyl-D-glucosamine 6-phosphate. Acetyl-CoA + D-Glucosamine 6-phosphate <=> CoA + N-Acetyl-D-glucosamine 6-phosphate (R02058, EC 2.3.1.4). Catalysed by glucosamine-phosphate N-acetyltransferase: BCIN_02g01630, BCIN_09g07030.
3) N-Acetyl-D-glucosamine 6-phosphate <=> N-Acetyl-alpha-D-glucosamine 1-phosphate (R08193, EC 5.4.2.3). Catalysed by phosphoacetylglucosamine mutase: Bcpcm1 (BCIN_11g02130).
4) N-Acetyl-alpha-D-glucosamine 1-phosphate <=> UDP-N-acetyl-alpha-D-glucosamine. UTP + N-Acetyl-alpha-D-glucosamine 1-phosphate <=> Diphosphate + UDP-N-acetyl-alpha-D-glucosamine (R00416, EC 2.7.7.23). Catalysed by UDP-N-acetylglucosamine/UDP-N-acetylgalactosamine diphosphorylase: Bcqri1 (BCIN_05g00420).

[Proline metabolism (module M00972, complete in this genome)]
1) L-Ornithine <=> L-Glutamate 5-semialdehyde. L-Ornithine + 2-Oxoglutarate <=> L-Glutamate 5-semialdehyde + L-Glutamate (R00667, EC 2.6.1.13). Catalysed by ornithine--oxo-acid transaminase: BCIN_07g00730.
2) L-Glutamate 5-semialdehyde <=> (S)-1-Pyrroline-5-carboxylate. L-Glutamate 5-semialdehyde <=> (S)-1-Pyrroline-5-carboxylate + H2O (R03314). Non-enzymatic.
3) (S)-1-Pyrroline-5-carboxylate <=> L-Proline. L-Proline + NAD+ <=> (S)-1-Pyrroline-5-carboxylate + NADH + H+ (R01248, EC 1.5.1.2). Catalysed by pyrroline-5-carboxylate reductase: BCIN_04g01380, BCIN_04g06140, BCIN_12g00560. Alternatively: L-Proline + NADP+ <=> (S)-1-Pyrroline-5-carboxylate + NADPH + H+ (R01251, EC 1.5.1.2). Catalysed by pyrroline-5-carboxylate reductase: BCIN_04g01380, BCIN_04g06140, BCIN_12g00560.
4) L-Proline <=> (S)-1-Pyrroline-5-carboxylate. L-Proline + Quinone <=> (S)-1-Pyrroline-5-carboxylate + Hydroquinone (R01253, EC 1.5.5.2). Catalysed by proline dehydrogenase: BCIN_12g00550.

[Fusarinine C biosynthesis, ornithine => fusarinine C (module M01071, complete in this genome)]
1) (R)-Mevalonate <=> Mevalonyl-CoA (R13751). Catalysed by mevalonyl-CoA ligase: BCIN_15g04320.
2) Mevalonyl-CoA <=> Anhydromevalonyl-CoA. Mevalonyl-CoA <=> Anhydromevalonyl-CoA + H2O (R13752). Catalysed by mevalonyl-CoA hydratase: BCIN_01g03720.
3) New starting compound: L-Ornithine <=> N5-Hydroxy-L-ornithine. L-Ornithine + NADH + H+ + Oxygen <=> N5-Hydroxy-L-ornithine + NAD+ + H2O (R10790, EC 1.14.13.196). Catalysed by L-ornithine N5-monooxygenase: BCIN_12g00710. Alternatively: L-Ornithine + NADPH + H+ + Oxygen <=> N5-Hydroxy-L-ornithine + NADP+ + H2O (R10789, EC 1.14.13.195, 1.14.13.196). Catalysed by L-ornithine N5-monooxygenase: BCIN_12g00710.
4) Anhydromevalonyl-CoA + N5-Hydroxy-L-ornithine <=> N5-Anhydromevalonyl-N5-hydroxy-L-ornithine. N5-Hydroxy-L-ornithine + Anhydromevalonyl-CoA <=> N5-Anhydromevalonyl-N5-hydroxy-L-ornithine + CoA (R13753, EC 2.3.1.-). Catalysed by N5-hydroxy-L-ornithine N5-transacylase: BCIN_01g03710.
5) N5-Anhydromevalonyl-N5-hydroxy-L-ornithine <=> Fusarinine C. 3 N5-Anhydromevalonyl-N5-hydroxy-L-ornithine <=> Fusarinine C (R13754). Catalysed by fusarinine C synthase: BCIN_01g03730.
